Peptide metabolism in Staphylococcus aureus A5948
Subsystem of AGORA2 Staphylococcus aureus A5948, a genome-scale metabolic model of Staphylococcus aureus A5948, version 2.01. It holds 18 reactions and 3 genes.

- L-alanyl-L-aspartate + H2O ⇌ L-alanine + L-aspartate in the cytosol. Hydrolysis of L-alanyl-L-aspartate (EC 3.4.11.23), encoded by SAGG_RS08945 or SAGG_RS14215 or SAGG_RS09640.
- L-alanyl-L-glutamine + H2O ⇌ L-alanine + L-glutamine in the cytosol. Hydrolysis of L-alanyl-L-glutamine (EC 3.4.11.23), encoded by SAGG_RS08945 or SAGG_RS14215 or SAGG_RS09640.
- L-alanyl-L-glutamate + H2O ⇌ L-alanine + L-glutamate in the cytosol. Hydrolysis of L-alanyl-L-glutamate (EC 3.4.11.23), encoded by SAGG_RS08945 or SAGG_RS14215 or SAGG_RS09640.
- L-alanylglycine + H2O ⇌ L-alanine + Glycine in the cytosol. Hydrolysis of L-alanylglycine (EC 3.4.11.23), encoded by SAGG_RS08945 or SAGG_RS14215 or SAGG_RS09640.
- L-alanyl-L-histidine + H2O ⇌ L-alanine + L-histidine in the cytosol. Hydrolysis of L-alanyl-L-histidine (EC 3.4.11.23), encoded by SAGG_RS08945 or SAGG_RS14215 or SAGG_RS09640.
- L-alanyl-L-leucine + H2O ⇌ L-alanine + L-leucine in the cytosol. Hydrolysis of L-alanyl-L-leucine (EC 3.4.11.23), encoded by SAGG_RS08945 or SAGG_RS14215 or SAGG_RS09640.
- L-alanyl-L-threonine + H2O ⇌ L-alanine + L-threonine in the cytosol. Hydrolysis of L-alanyl-L-threonine (EC 3.4.11.23), encoded by SAGG_RS08945 or SAGG_RS14215 or SAGG_RS09640.
- H2O + L-methionyl-L-alanine ⇌ L-alanine + L-methionine in the cytosol. Hydrolysis of L-methionyl-L-alanine (EC 3.4.11.23), encoded by SAGG_RS08945 or SAGG_RS14215 or SAGG_RS09640.
- Glycyl-L-methionine + H2O ⇌ Glycine + L-methionine in the cytosol. Hydrolysis of Glycyl-L-methionine (EC 3.4.11.23), encoded by SAGG_RS08945 or SAGG_RS14215 or SAGG_RS09640.
- Glycyl-L-asparagine + H2O ⇌ L-asparagine + Glycine in the cytosol. Hydrolysis of Glycyl-L-asparagine (EC 3.4.11.23), encoded by SAGG_RS08945 or SAGG_RS14215 or SAGG_RS09640.
- Glycyl-L-aspartate + H2O ⇌ L-aspartate + Glycine in the cytosol. Hydrolysis of Glycyl-L-aspartate (EC 3.4.11.23), encoded by SAGG_RS08945 or SAGG_RS14215 or SAGG_RS09640.
- Glycyl-L-glutamine + H2O ⇌ L-glutamine + Glycine in the cytosol. Hydrolysis of Glycyl-L-glutamine (EC 3.4.11.23), encoded by SAGG_RS08945 or SAGG_RS14215 or SAGG_RS09640.
- Glycyl-L-glutamate + H2O ⇌ L-glutamate + Glycine in the cytosol. Hydrolysis of Glycyl-L-glutamate (EC 3.4.11.23), encoded by SAGG_RS08945 or SAGG_RS14215 or SAGG_RS09640.
- Glycylleucine + H2O ⇌ Glycine + L-leucine in the cytosol. Hydrolysis of Glycylleucine (EC 3.4.11.2), encoded by SAGG_RS08945 or SAGG_RS14215 or SAGG_RS09640.
- Glycylphenylalanine + H2O ⇌ Glycine + L-phenylalanine in the cytosol. Hydrolysis of Glycylphenylalanine (EC 3.4.11.2), encoded by SAGG_RS08945 or SAGG_RS14215 or SAGG_RS09640.
- Glycylproline + H2O ⇌ Glycine + L-proline in the cytosol. Hydrolysis of Prolylglycine (EC 3.4.13.18), encoded by SAGG_RS08945 or SAGG_RS14215 or SAGG_RS09640.
- Glycyl-L-tyrosine + H2O ⇌ Glycine + L-tyrosine in the cytosol. Hydrolysis of Glycyl-L-tyrosine (EC 3.4.11.23), encoded by SAGG_RS08945 or SAGG_RS14215 or SAGG_RS09640.
- Gly-Cys + H2O → L-cysteine + Glycine in the cytosol. Gly-Cys aminopeptidase, encoded by SAGG_RS08945 or SAGG_RS14215 or SAGG_RS09640.

Genes: SAGG_RS08945, SAGG_RS14215, SAGG_RS09640